Pathway: Pantothenate and CoA biosynthesis - Bifidobacterium longum DJO10A
KEGG pathway blj00770
Organism: Bifidobacterium longum DJO10A (Prokaryotes > Bacteria > Actinomycetota > Bifidobacterium)
The steps and any description are KEGG's general ones. This genome's genes are matched to them by orthology.
Class: Metabolism > Metabolism of cofactors and vitamins

Coenzyme A biosynthesis, pantothenate => CoA (module M00120, partly present)
(1) Pantothenate => D-4'-Phosphopantothenate. ATP + Pantothenate <=> ADP + D-4'-Phosphopantothenate (R03018, EC 2.7.1.33). Catalysed by type III pantothenate kinase: BLD_0920.
(2) D-4'-Phosphopantothenate => (R)-4'-Phosphopantothenoyl-L-cysteine. Reaction R04230 or R04231. No gene is listed for this step.
(3) (R)-4'-Phosphopantothenoyl-L-cysteine => Pantetheine 4'-phosphate. Reaction R03269. No gene is listed for this step.
(4) Pantetheine 4'-phosphate <=> Dephospho-CoA. ATP + Pantetheine 4'-phosphate <=> Diphosphate + Dephospho-CoA (R03035, EC 2.7.7.3). Catalysed by pantetheine-phosphate adenylyltransferase: coaD (BLD_1037).
(5) Dephospho-CoA => CoA. ATP + Dephospho-CoA <=> ADP + CoA (R00130, EC 2.7.1.24). Catalysed by dephospho-CoA kinase: coaE (BLD_0744).

Further reactions
* L-Valine <=> 3-Methyl-2-oxobutanoic acid. L-Valine + 2-Oxoglutarate <=> 3-Methyl-2-oxobutanoic acid + L-Glutamate (R01214, EC 2.6.1.42). Catalysed by branched-chain amino acid aminotransferase: ilvE (BLD_0586).
* 3-Aminopropanal => beta-Alanine. 3-Aminopropanal + NAD+ + H2O <=> beta-Alanine + NADH + H+ (R00904, EC 1.2.1.3). Catalysed by aldehyde dehydrogenase (NAD+): putA1 (BLD_0881).
* Pyruvate => (S)-2-Acetolactate. (S)-2-Acetolactate + CO2 <=> 2 Pyruvate (R00226, EC 2.2.1.6). Catalysed by acetolactate synthase I/II/III large subunit: ilvB (BLD_1042); acetolactate synthase I/III small subunit: ilvH (BLD_1043).
* (S)-2-Acetolactate => (R)-2,3-Dihydroxy-3-methylbutanoate. (R)-2,3-Dihydroxy-3-methylbutanoate + NADP+ <=> (S)-2-Acetolactate + NADPH + H+ (R04439, EC 1.1.1.86). Catalysed by ketol-acid reductoisomerase: ilvC1 (BLD_1326), ilvC2 (BLD_1327).
* (R)-2,3-Dihydroxy-3-methylbutanoate => 3-Methyl-2-oxobutanoic acid. (R)-2,3-Dihydroxy-3-methylbutanoate <=> 3-Methyl-2-oxobutanoic acid + H2O (R04441, EC 4.2.1.9). Catalysed by dihydroxy-acid dehydratase: ilvD (BLD_1965).
* Pantetheine => Pantetheine 4'-phosphate. ATP + Pantetheine <=> ADP + Pantetheine 4'-phosphate (R02971, EC 2.7.1.33). Catalysed by type III pantothenate kinase: BLD_0920.
* N-((R)-Pantothenoyl)-L-cysteine => (R)-4'-Phosphopantothenoyl-L-cysteine. ATP + N-((R)-Pantothenoyl)-L-cysteine <=> ADP + (R)-4'-Phosphopantothenoyl-L-cysteine (R04391, EC 2.7.1.33). Catalysed by type III pantothenate kinase: BLD_0920.

Modules complete in this genome
* Valine/isoleucine biosynthesis, pyruvate => valine / 2-oxobutanoate => isoleucine (M00019)
